Nucleotides and nucleic acids in Terrisporobacter glycolicus ATCC 14880 DSM 1288
Subsystem of EMBL GEMs Terrisporobacter glycolicus ATCC 14880 DSM 1288, a genome-scale metabolic model of Terrisporobacter glycolicus ATCC 14880 DSM 1288. It holds 9 reactions and 4 genes.
The model file names no subsystems; reactions are grouped by the subsystem or pathway that their identifiers have in BiGG, VMH, KEGG or MetaCyc, so a group may be only a fragment of its pathway.

1. Deoxycytidine kinase (ADADir), EC 2.7.1.145, 2.7.1.213, 2.7.1.74
   ATP + Deoxycytidine -> ADP + DCMP + H+  (cytosol)
   Genes: WP_018590235.1

2. Deoxyinosine kinase (DINSK)
   ATP + Deoxyinosine -> ADP + DIMP  (cytosol)
   Genes: WP_018590234.1

3. NAD kinase  GTP (NADK1), EC 2.7.1.23
   GTP + NAD+ -> GDP + H+ + NADP+  (cytosol)
   Genes: WP_018591704.1

4. NAD kinase  dATP (NADK2), EC 2.7.1.23
   DATP + NAD+ -> DADP + H+ + NADP+  (cytosol)
   Genes: WP_018591704.1

5. NAD kinase  dGTP (NADK3), EC 2.7.1.23
   DGTP + NAD+ -> DGDP + H+ + NADP+  (cytosol)
   Genes: WP_018591704.1

6. NAD kinase  dCTP (NADK4), EC 2.7.1.23
   DCTP + NAD+ -> DCDP + H+ + NADP+  (cytosol)
   Genes: WP_018591704.1

7. NAD kinase  dTTP (NADK5), EC 2.7.1.23
   DTTP + NAD+ -> DTDP + H+ + NADP+  (cytosol)
   Genes: WP_018591704.1

8. Phosphoribosylaminoimidazole synthetase (PRAIS_1), EC 6.3.3.1
   ATP + 2-(Formamido)-N1-(5-phospho-D-ribosyl)acetamidine -> ADP + 5-amino-1-(5-phospho-D-ribosyl)imidazole + H+ + Phosphate  (cytosol)
   Genes: WP_018590033.1

9. Uricase (URIC), EC 1.7.3.3
   2 H2O + O2 + Urate -> Allantoin + CO2 + Hydrogen peroxide  (cytosol)

Genes: WP_018590235.1, WP_018590234.1, WP_018591704.1, WP_018590033.1